Inositol phosphate metabolism in an organism or community that the file does not name (part 2 of 2)
Subsystem of tarmodelspmobe2 (hongzhonglu/AlphaGEM), a genome-scale metabolic model of an organism or community that the file does not name. It holds 203 reactions and 22 genes.

105. phosphatidylinositol 4-kinase (1-16:0, 2-18:1), Golgi membrane (r_2840), EC 2.7.1.67
   H+ + ATP + 1-phosphatidyl-1D-myo-inositol (1-16:0, 2-18:1) -> ADP + 1-phosphatidyl-1D-myo-inositol 4-phosphate (1-16:0, 2-18:1)  (gm)
   Genes: Q09711 and Q10366
   Evidence: PMID 22345606
   Note: model.S(1640,1524) curated (PR #222)

106. PI 4-P phosphatase (1-16:0, 2-18:1), Golgi membrane (r_3172), EC 3.1.3.-
   H2O + 1-phosphatidyl-1D-myo-inositol 4-phosphate (1-16:0, 2-18:1) -> phosphate + 2 H+ + 1-phosphatidyl-1D-myo-inositol (1-16:0, 2-18:1)  (gm)
   Genes: O60162 or O14127
   Evidence: PMID 22345606
   Note: model.S(1640,1846) curated (PR #222)

107. PI 3-P phosphatase (1-16:1, 2-18:1), Golgi membrane (r_3141), EC 3.1.3.-
   H2O + 1-phosphatidyl-1D-myo-inositol 3-phosphate (1-16:1, 2-18:1) -> phosphate + 2 H+ + 1-phosphatidyl-1D-myo-inositol (1-16:1, 2-18:1)  (gm)
   Genes: O60162 or O14127
   Evidence: PMID 22345606
   Note: model.S(1640,1815) curated (PR #222)

108. phosphatidylinositol 4-kinase (1-16:1, 2-18:1), Golgi membrane (r_2841), EC 2.7.1.67
   H+ + ATP + 1-phosphatidyl-1D-myo-inositol (1-16:1, 2-18:1) -> ADP + 1-phosphatidyl-1D-myo-inositol 4-phosphate (1-16:1, 2-18:1)  (gm)
   Genes: Q09711 and Q10366
   Evidence: PMID 22345606
   Note: model.S(1640,1525) curated (PR #222)

109. PI 4-P phosphatase (1-16:1, 2-18:1), Golgi membrane (r_3173), EC 3.1.3.-
   H2O + 1-phosphatidyl-1D-myo-inositol 4-phosphate (1-16:1, 2-18:1) -> phosphate + 2 H+ + 1-phosphatidyl-1D-myo-inositol (1-16:1, 2-18:1)  (gm)
   Genes: O60162 or O14127
   Evidence: PMID 22345606
   Note: model.S(1640,1847) curated (PR #222)

110. PI 3-P phosphatase (1-18:0, 2-18:1), Golgi membrane (r_3142), EC 3.1.3.-
   H2O + 1-phosphatidyl-1D-myo-inositol 3-phosphate (1-18:0, 2-18:1) -> phosphate + 2 H+ + 1-phosphatidyl-1D-myo-inositol (1-18:0, 2-18:1)  (gm)
   Genes: O60162 or O14127
   Evidence: PMID 22345606
   Note: model.S(1640,1816) curated (PR #222)

111. phosphatidylinositol 4-kinase (1-18:0, 2-18:1), Golgi membrane (r_2842), EC 2.7.1.67
   H+ + ATP + 1-phosphatidyl-1D-myo-inositol (1-18:0, 2-18:1) -> ADP + 1-phosphatidyl-1D-myo-inositol 4-phosphate (1-18:0, 2-18:1)  (gm)
   Genes: Q09711 and Q10366
   Evidence: PMID 22345606
   Note: model.S(1640,1526) curated (PR #222)

112. PI 4-P phosphatase (1-18:0, 2-18:1), Golgi membrane (r_3174), EC 3.1.3.-
   H2O + 1-phosphatidyl-1D-myo-inositol 4-phosphate (1-18:0, 2-18:1) -> phosphate + 2 H+ + 1-phosphatidyl-1D-myo-inositol (1-18:0, 2-18:1)  (gm)
   Genes: O60162 or O14127
   Evidence: PMID 22345606
   Note: model.S(1640,1848) curated (PR #222)

113. PI 3-P phosphatase (1-18:1, 2-18:1), Golgi membrane (r_3143), EC 3.1.3.-
   H2O + 1-phosphatidyl-1D-myo-inositol 3-phosphate (1-18:1, 2-18:1) -> phosphate + 2 H+ + 1-phosphatidyl-1D-myo-inositol (1-18:1, 2-18:1)  (gm)
   Genes: O60162 or O14127
   Evidence: PMID 22345606
   Note: model.S(1640,1817) curated (PR #222)

114. phosphatidylinositol 4-kinase (1-18:1, 2-18:1), Golgi membrane (r_2843), EC 2.7.1.67
   H+ + ATP + 1-phosphatidyl-1D-myo-inositol (1-18:1, 2-18:1) -> ADP + 1-phosphatidyl-1D-myo-inositol 4-phosphate (1-18:1, 2-18:1)  (gm)
   Genes: Q09711 and Q10366
   Evidence: PMID 22345606
   Note: model.S(1640,1527) curated (PR #222)

115. PI 4-P phosphatase (1-18:1, 2-18:1), Golgi membrane (r_3175), EC 3.1.3.-
   H2O + 1-phosphatidyl-1D-myo-inositol 4-phosphate (1-18:1, 2-18:1) -> phosphate + 2 H+ + 1-phosphatidyl-1D-myo-inositol (1-18:1, 2-18:1)  (gm)
   Genes: O60162 or O14127
   Evidence: PMID 22345606
   Note: model.S(1640,1849) curated (PR #222)

116. PI 4-P phosphatase (1-16:0, 2-16:1), ER membrane (r_3160), EC 3.1.3.-
   H2O + 1-phosphatidyl-1D-myo-inositol 4-phosphate (1-16:0, 2-16:1) -> 2 H+ + phosphate + 1-phosphatidyl-1D-myo-inositol (1-16:0, 2-16:1)  (erm)
   Genes: O60162 or O14127
   Evidence: PMID 22345606
   Note: model.S(1281,1834) curated (PR #222)

117. PI 4-P phosphatase (1-16:1, 2-16:1), ER membrane (r_3161), EC 3.1.3.-
   H2O + 1-phosphatidyl-1D-myo-inositol 4-phosphate (1-16:1, 2-16:1) -> 2 H+ + phosphate + 1-phosphatidyl-1D-myo-inositol (1-16:1, 2-16:1)  (erm)
   Genes: O60162 or O14127
   Evidence: PMID 22345606
   Note: model.S(1281,1835) curated (PR #222)

118. PI 4-P phosphatase (1-18:0, 2-16:1), ER membrane (r_3162), EC 3.1.3.-
   H2O + 1-phosphatidyl-1D-myo-inositol 4-phosphate (1-18:0, 2-16:1) -> 2 H+ + phosphate + 1-phosphatidyl-1D-myo-inositol (1-18:0, 2-16:1)  (erm)
   Genes: O60162 or O14127
   Evidence: PMID 22345606
   Note: model.S(1281,1836) curated (PR #222)

119. PI 4-P phosphatase (1-18:1, 2-16:1), ER membrane (r_3163), EC 3.1.3.-
   H2O + 1-phosphatidyl-1D-myo-inositol 4-phosphate (1-18:1, 2-16:1) -> 2 H+ + phosphate + 1-phosphatidyl-1D-myo-inositol (1-18:1, 2-16:1)  (erm)
   Genes: O60162 or O14127
   Evidence: PMID 22345606
   Note: model.S(1281,1837) curated (PR #222)

120. PI 4-P phosphatase (1-16:0, 2-18:1), ER membrane (r_3164), EC 3.1.3.-
   H2O + 1-phosphatidyl-1D-myo-inositol 4-phosphate (1-16:0, 2-18:1) -> 2 H+ + phosphate + 1-phosphatidyl-1D-myo-inositol (1-16:0, 2-18:1)  (erm)
   Genes: O60162 or O14127
   Evidence: PMID 22345606
   Note: model.S(1281,1838) curated (PR #222)

121. PI 4-P phosphatase (1-16:1, 2-18:1), ER membrane (r_3165), EC 3.1.3.-
   H2O + 1-phosphatidyl-1D-myo-inositol 4-phosphate (1-16:1, 2-18:1) -> 2 H+ + phosphate + 1-phosphatidyl-1D-myo-inositol (1-16:1, 2-18:1)  (erm)
   Genes: O60162 or O14127
   Evidence: PMID 22345606
   Note: model.S(1281,1839) curated (PR #222)

122. PI 4-P phosphatase (1-18:0, 2-18:1), ER membrane (r_3166), EC 3.1.3.-
   H2O + 1-phosphatidyl-1D-myo-inositol 4-phosphate (1-18:0, 2-18:1) -> 2 H+ + phosphate + 1-phosphatidyl-1D-myo-inositol (1-18:0, 2-18:1)  (erm)
   Genes: O60162 or O14127
   Evidence: PMID 22345606
   Note: model.S(1281,1840) curated (PR #222)

123. PI 4-P phosphatase (1-18:1, 2-18:1), ER membrane (r_3167), EC 3.1.3.-
   H2O + 1-phosphatidyl-1D-myo-inositol 4-phosphate (1-18:1, 2-18:1) -> 2 H+ + phosphate + 1-phosphatidyl-1D-myo-inositol (1-18:1, 2-18:1)  (erm)
   Genes: O60162 or O14127
   Evidence: PMID 22345606
   Note: model.S(1281,1841) curated (PR #222)

124. PI 3,5-P2 phosphatase (1-16:0, 2-16:1), cell envelope (r_3176), EC 3.1.3.-, 3.1.3.36
   H2O + 1-phosphatidyl-1D-myo-inositol 3,5-bisphosphate (1-16:0, 2-16:1) -> 2 H+ + 1-phosphatidyl-1D-myo-inositol 3-phosphate (1-16:0, 2-16:1) + phosphate  (ce)
   Genes: Q9USQ6 or O43001
   Evidence: PMID 22345606
   Note: model.S(600,1850) curated (PR #222)

125. PI 3-P phosphatase (1-16:0, 2-16:1), cell envelope (r_3112), EC 3.1.3.-, 3.1.3.36
   H2O + 1-phosphatidyl-1D-myo-inositol 3-phosphate (1-16:0, 2-16:1) -> 2 H+ + 1-phosphatidyl-1D-myo-inositol (1-16:0, 2-16:1) + phosphate  (ce)
   Genes: Q9USQ6 or O43001
   Evidence: PMID 22345606
   Note: model.S(600,1786) curated (PR #222)

126. phosphatidylinositol 4-kinase (1-16:0, 2-16:1), cell envelope (r_2820), EC 2.7.1.67
   H+ + ATP + 1-phosphatidyl-1D-myo-inositol (1-16:0, 2-16:1) -> ADP + 1-phosphatidyl-1D-myo-inositol 4-phosphate (1-16:0, 2-16:1)  (ce)
   Genes: Q9UT42 or Q9USR3
   Evidence: PMID 22345606
   Note: model.S(600,1504) curated (PR #222)

127. PI 4-P 5-kinase (1-16:0, 2-16:1), cell envelope (r_2868), EC 2.7.1.68
   H+ + ATP + 1-phosphatidyl-1D-myo-inositol 4-phosphate (1-16:0, 2-16:1) -> ADP + 1-phosphatidyl-1D-myo-inositol 4,5-bisphosphate (1-16:0, 2-16:1)  (ce)
   Genes: O13853
   Evidence: PMID 22345606
   Note: model.S(600,1552) curated (PR #222)

128. PI 4,5-P2 phosphatase (1-16:0, 2-16:1), cell envelope (r_3192), EC 3.1.3.-, 3.1.3.36
   1-phosphatidyl-1D-myo-inositol 4,5-bisphosphate (1-16:0, 2-16:1) + H2O -> 2 H+ + 1-phosphatidyl-1D-myo-inositol 4-phosphate (1-16:0, 2-16:1) + phosphate  (ce)
   Genes: unknown gene
   Evidence: PMID 22345606
   Note: model.S(600,1866) curated (PR #222)

129. PI 4-P phosphatase (1-16:0, 2-16:1), cell envelope (r_3144), EC 3.1.3.-, 3.1.3.36
   1-phosphatidyl-1D-myo-inositol 4-phosphate (1-16:0, 2-16:1) + H2O -> 2 H+ + 1-phosphatidyl-1D-myo-inositol (1-16:0, 2-16:1) + phosphate  (ce)
   Genes: Q9USQ6 or O43001
   Evidence: PMID 22345606
   Note: model.S(600,1818) curated (PR #222)

130. PI 3,5-P2 phosphatase (1-16:1, 2-16:1), cell envelope (r_3177), EC 3.1.3.-, 3.1.3.36
   H2O + 1-phosphatidyl-1D-myo-inositol 3,5-bisphosphate (1-16:1, 2-16:1) -> 2 H+ + phosphate + 1-phosphatidyl-1D-myo-inositol 3-phosphate (1-16:1, 2-16:1)  (ce)
   Genes: Q9USQ6 or O43001
   Evidence: PMID 22345606
   Note: model.S(600,1851) curated (PR #222)

131. PI 3-P phosphatase (1-16:1, 2-16:1), cell envelope (r_3113), EC 3.1.3.-, 3.1.3.36
   H2O + 1-phosphatidyl-1D-myo-inositol 3-phosphate (1-16:1, 2-16:1) -> 2 H+ + 1-phosphatidyl-1D-myo-inositol (1-16:1, 2-16:1) + phosphate  (ce)
   Genes: Q9USQ6 or O43001
   Evidence: PMID 22345606
   Note: model.S(600,1787) curated (PR #222)

132. phosphatidylinositol 4-kinase (1-16:1, 2-16:1), cell envelope (r_2821), EC 2.7.1.67
   H+ + ATP + 1-phosphatidyl-1D-myo-inositol (1-16:1, 2-16:1) -> ADP + 1-phosphatidyl-1D-myo-inositol 4-phosphate (1-16:1, 2-16:1)  (ce)
   Genes: Q9UT42 or Q9USR3
   Evidence: PMID 22345606
   Note: model.S(600,1505) curated (PR #222)

133. PI 4-P 5-kinase (1-16:1, 2-16:1), cell envelope (r_2869), EC 2.7.1.68
   H+ + ATP + 1-phosphatidyl-1D-myo-inositol 4-phosphate (1-16:1, 2-16:1) -> ADP + 1-phosphatidyl-1D-myo-inositol 4,5-bisphosphate (1-16:1, 2-16:1)  (ce)
   Genes: O13853
   Evidence: PMID 22345606
   Note: model.S(600,1553) curated (PR #222)

134. PI 4,5-P2 phosphatase (1-16:1, 2-16:1), cell envelope (r_3193), EC 3.1.3.-, 3.1.3.36
   1-phosphatidyl-1D-myo-inositol 4,5-bisphosphate (1-16:1, 2-16:1) + H2O -> 2 H+ + 1-phosphatidyl-1D-myo-inositol 4-phosphate (1-16:1, 2-16:1) + phosphate  (ce)
   Genes: unknown gene
   Evidence: PMID 22345606
   Note: model.S(600,1867) curated (PR #222)

135. PI 4-P phosphatase (1-16:1, 2-16:1), cell envelope (r_3145), EC 3.1.3.-, 3.1.3.36
   1-phosphatidyl-1D-myo-inositol 4-phosphate (1-16:1, 2-16:1) + H2O -> 2 H+ + 1-phosphatidyl-1D-myo-inositol (1-16:1, 2-16:1) + phosphate  (ce)
   Genes: Q9USQ6 or O43001
   Evidence: PMID 22345606
   Note: model.S(600,1819) curated (PR #222)

136. PI 3,5-P2 phosphatase (1-18:0, 2-16:1), cell envelope (r_3178), EC 3.1.3.-, 3.1.3.36
   H2O + 1-phosphatidyl-1D-myo-inositol 3,5-bisphosphate (1-18:0, 2-16:1) -> 2 H+ + phosphate + 1-phosphatidyl-1D-myo-inositol 3-phosphate (1-18:0, 2-16:1)  (ce)
   Genes: Q9USQ6 or O43001
   Evidence: PMID 22345606
   Note: model.S(600,1852) curated (PR #222)

137. PI 3-P phosphatase (1-18:0, 2-16:1), cell envelope (r_3114), EC 3.1.3.-, 3.1.3.36
   H2O + 1-phosphatidyl-1D-myo-inositol 3-phosphate (1-18:0, 2-16:1) -> 2 H+ + 1-phosphatidyl-1D-myo-inositol (1-18:0, 2-16:1) + phosphate  (ce)
   Genes: Q9USQ6 or O43001
   Evidence: PMID 22345606
   Note: model.S(600,1788) curated (PR #222)

138. phosphatidylinositol 4-kinase (1-18:0, 2-16:1), cell envelope (r_2822), EC 2.7.1.67
   H+ + ATP + 1-phosphatidyl-1D-myo-inositol (1-18:0, 2-16:1) -> ADP + 1-phosphatidyl-1D-myo-inositol 4-phosphate (1-18:0, 2-16:1)  (ce)
   Genes: Q9UT42 or Q9USR3
   Evidence: PMID 22345606
   Note: model.S(600,1506) curated (PR #222)

139. PI 4-P 5-kinase (1-18:0, 2-16:1), cell envelope (r_2870), EC 2.7.1.68
   H+ + ATP + 1-phosphatidyl-1D-myo-inositol 4-phosphate (1-18:0, 2-16:1) -> ADP + 1-phosphatidyl-1D-myo-inositol 4,5-bisphosphate (1-18:0, 2-16:1)  (ce)
   Genes: O13853
   Evidence: PMID 22345606
   Note: model.S(600,1554) curated (PR #222)

140. PI 4,5-P2 phosphatase (1-18:0, 2-16:1), cell envelope (r_3194), EC 3.1.3.-, 3.1.3.36
   1-phosphatidyl-1D-myo-inositol 4,5-bisphosphate (1-18:0, 2-16:1) + H2O -> 2 H+ + 1-phosphatidyl-1D-myo-inositol 4-phosphate (1-18:0, 2-16:1) + phosphate  (ce)
   Genes: unknown gene
   Evidence: PMID 22345606
   Note: model.S(600,1868) curated (PR #222)

141. PI 4-P phosphatase (1-18:0, 2-16:1), cell envelope (r_3146), EC 3.1.3.-, 3.1.3.36
   1-phosphatidyl-1D-myo-inositol 4-phosphate (1-18:0, 2-16:1) + H2O -> 2 H+ + 1-phosphatidyl-1D-myo-inositol (1-18:0, 2-16:1) + phosphate  (ce)
   Genes: Q9USQ6 or O43001
   Evidence: PMID 22345606
   Note: model.S(600,1820) curated (PR #222)

142. PI 3,5-P2 phosphatase (1-18:1, 2-16:1), cell envelope (r_3179), EC 3.1.3.-, 3.1.3.36
   H2O + 1-phosphatidyl-1D-myo-inositol 3,5-bisphosphate (1-18:1, 2-16:1) -> 2 H+ + phosphate + 1-phosphatidyl-1D-myo-inositol 3-phosphate (1-18:1, 2-16:1)  (ce)
   Genes: Q9USQ6 or O43001
   Evidence: PMID 22345606
   Note: model.S(600,1853) curated (PR #222)

143. PI 3-P phosphatase (1-18:1, 2-16:1), cell envelope (r_3115), EC 3.1.3.-, 3.1.3.36
   H2O + 1-phosphatidyl-1D-myo-inositol 3-phosphate (1-18:1, 2-16:1) -> 2 H+ + 1-phosphatidyl-1D-myo-inositol (1-18:1, 2-16:1) + phosphate  (ce)
   Genes: Q9USQ6 or O43001
   Evidence: PMID 22345606
   Note: model.S(600,1789) curated (PR #222)

144. phosphatidylinositol 4-kinase (1-18:1, 2-16:1), cell envelope (r_2823), EC 2.7.1.67
   H+ + ATP + 1-phosphatidyl-1D-myo-inositol (1-18:1, 2-16:1) -> ADP + 1-phosphatidyl-1D-myo-inositol 4-phosphate (1-18:1, 2-16:1)  (ce)
   Genes: Q9UT42 or Q9USR3
   Evidence: PMID 22345606
   Note: model.S(600,1507) curated (PR #222)

145. PI 4-P 5-kinase (1-18:1, 2-16:1), cell envelope (r_2871), EC 2.7.1.68
   H+ + ATP + 1-phosphatidyl-1D-myo-inositol 4-phosphate (1-18:1, 2-16:1) -> ADP + 1-phosphatidyl-1D-myo-inositol 4,5-bisphosphate (1-18:1, 2-16:1)  (ce)
   Genes: O13853
   Evidence: PMID 22345606
   Note: model.S(600,1555) curated (PR #222)

146. PI 4,5-P2 phosphatase (1-18:1, 2-16:1), cell envelope (r_3195), EC 3.1.3.-, 3.1.3.36
   1-phosphatidyl-1D-myo-inositol 4,5-bisphosphate (1-18:1, 2-16:1) + H2O -> 2 H+ + 1-phosphatidyl-1D-myo-inositol 4-phosphate (1-18:1, 2-16:1) + phosphate  (ce)
   Genes: unknown gene
   Evidence: PMID 22345606
   Note: model.S(600,1869) curated (PR #222)

147. PI 4-P phosphatase (1-18:1, 2-16:1), cell envelope (r_3147), EC 3.1.3.-, 3.1.3.36
   1-phosphatidyl-1D-myo-inositol 4-phosphate (1-18:1, 2-16:1) + H2O -> 2 H+ + 1-phosphatidyl-1D-myo-inositol (1-18:1, 2-16:1) + phosphate  (ce)
   Genes: Q9USQ6 or O43001
   Evidence: PMID 22345606
   Note: model.S(600,1821) curated (PR #222)

148. PI 3,5-P2 phosphatase (1-16:0, 2-18:1), cell envelope (r_3180), EC 3.1.3.-, 3.1.3.36
   H2O + 1-phosphatidyl-1D-myo-inositol 3,5-bisphosphate (1-16:0, 2-18:1) -> 2 H+ + phosphate + 1-phosphatidyl-1D-myo-inositol 3-phosphate (1-16:0, 2-18:1)  (ce)
   Genes: Q9USQ6 or O43001
   Evidence: PMID 22345606
   Note: model.S(600,1854) curated (PR #222)

149. PI 3-P phosphatase (1-16:0, 2-18:1), cell envelope (r_3116), EC 3.1.3.-, 3.1.3.36
   H2O + 1-phosphatidyl-1D-myo-inositol 3-phosphate (1-16:0, 2-18:1) -> 2 H+ + 1-phosphatidyl-1D-myo-inositol (1-16:0, 2-18:1) + phosphate  (ce)
   Genes: Q9USQ6 or O43001
   Evidence: PMID 22345606
   Note: model.S(600,1790) curated (PR #222)

150. phosphatidylinositol 4-kinase (1-16:0, 2-18:1), cell envelope (r_2824), EC 2.7.1.67
   H+ + ATP + 1-phosphatidyl-1D-myo-inositol (1-16:0, 2-18:1) -> ADP + 1-phosphatidyl-1D-myo-inositol 4-phosphate (1-16:0, 2-18:1)  (ce)
   Genes: Q9UT42 or Q9USR3
   Evidence: PMID 22345606
   Note: model.S(600,1508) curated (PR #222)

151. PI 4-P 5-kinase (1-16:0, 2-18:1), cell envelope (r_2872), EC 2.7.1.68
   H+ + ATP + 1-phosphatidyl-1D-myo-inositol 4-phosphate (1-16:0, 2-18:1) -> ADP + 1-phosphatidyl-1D-myo-inositol 4,5-bisphosphate (1-16:0, 2-18:1)  (ce)
   Genes: O13853
   Evidence: PMID 22345606
   Note: model.S(600,1556) curated (PR #222)

152. PI 4,5-P2 phosphatase (1-16:0, 2-18:1), cell envelope (r_3196), EC 3.1.3.-, 3.1.3.36
   1-phosphatidyl-1D-myo-inositol 4,5-bisphosphate (1-16:0, 2-18:1) + H2O -> 2 H+ + 1-phosphatidyl-1D-myo-inositol 4-phosphate (1-16:0, 2-18:1) + phosphate  (ce)
   Genes: unknown gene
   Evidence: PMID 22345606
   Note: model.S(600,1870) curated (PR #222)

153. PI 4-P phosphatase (1-16:0, 2-18:1), cell envelope (r_3148), EC 3.1.3.-, 3.1.3.36
   1-phosphatidyl-1D-myo-inositol 4-phosphate (1-16:0, 2-18:1) + H2O -> 2 H+ + 1-phosphatidyl-1D-myo-inositol (1-16:0, 2-18:1) + phosphate  (ce)
   Genes: Q9USQ6 or O43001
   Evidence: PMID 22345606
   Note: model.S(600,1822) curated (PR #222)

154. PI 3,5-P2 phosphatase (1-16:1, 2-18:1), cell envelope (r_3181), EC 3.1.3.-, 3.1.3.36
   H2O + 1-phosphatidyl-1D-myo-inositol 3,5-bisphosphate (1-16:1, 2-18:1) -> 2 H+ + phosphate + 1-phosphatidyl-1D-myo-inositol 3-phosphate (1-16:1, 2-18:1)  (ce)
   Genes: Q9USQ6 or O43001
   Evidence: PMID 22345606
   Note: model.S(600,1855) curated (PR #222)

155. PI 3-P phosphatase (1-16:1, 2-18:1), cell envelope (r_3117), EC 3.1.3.-, 3.1.3.36
   H2O + 1-phosphatidyl-1D-myo-inositol 3-phosphate (1-16:1, 2-18:1) -> 2 H+ + 1-phosphatidyl-1D-myo-inositol (1-16:1, 2-18:1) + phosphate  (ce)
   Genes: Q9USQ6 or O43001
   Evidence: PMID 22345606
   Note: model.S(600,1791) curated (PR #222)

156. phosphatidylinositol 4-kinase (1-16:1, 2-18:1), cell envelope (r_2825), EC 2.7.1.67
   H+ + ATP + 1-phosphatidyl-1D-myo-inositol (1-16:1, 2-18:1) -> ADP + 1-phosphatidyl-1D-myo-inositol 4-phosphate (1-16:1, 2-18:1)  (ce)
   Genes: Q9UT42 or Q9USR3
   Evidence: PMID 22345606
   Note: model.S(600,1509) curated (PR #222)

157. PI 4-P 5-kinase (1-16:1, 2-18:1), cell envelope (r_2873), EC 2.7.1.68
   H+ + ATP + 1-phosphatidyl-1D-myo-inositol 4-phosphate (1-16:1, 2-18:1) -> ADP + 1-phosphatidyl-1D-myo-inositol 4,5-bisphosphate (1-16:1, 2-18:1)  (ce)
   Genes: O13853
   Evidence: PMID 22345606
   Note: model.S(600,1557) curated (PR #222)

158. PI 4,5-P2 phosphatase (1-16:1, 2-18:1), cell envelope (r_3197), EC 3.1.3.-, 3.1.3.36
   1-phosphatidyl-1D-myo-inositol 4,5-bisphosphate (1-16:1, 2-18:1) + H2O -> 2 H+ + 1-phosphatidyl-1D-myo-inositol 4-phosphate (1-16:1, 2-18:1) + phosphate  (ce)
   Genes: unknown gene
   Evidence: PMID 22345606
   Note: model.S(600,1871) curated (PR #222)

159. PI 4-P phosphatase (1-16:1, 2-18:1), cell envelope (r_3149), EC 3.1.3.-, 3.1.3.36
   1-phosphatidyl-1D-myo-inositol 4-phosphate (1-16:1, 2-18:1) + H2O -> 2 H+ + 1-phosphatidyl-1D-myo-inositol (1-16:1, 2-18:1) + phosphate  (ce)
   Genes: Q9USQ6 or O43001
   Evidence: PMID 22345606
   Note: model.S(600,1823) curated (PR #222)

160. PI 3,5-P2 phosphatase (1-18:0, 2-18:1), cell envelope (r_3182), EC 3.1.3.-, 3.1.3.36
   H2O + 1-phosphatidyl-1D-myo-inositol 3,5-bisphosphate (1-18:0, 2-18:1) -> 2 H+ + phosphate + 1-phosphatidyl-1D-myo-inositol 3-phosphate (1-18:0, 2-18:1)  (ce)
   Genes: Q9USQ6 or O43001
   Evidence: PMID 22345606
   Note: model.S(600,1856) curated (PR #222)

161. PI 3-P phosphatase (1-18:0, 2-18:1), cell envelope (r_3118), EC 3.1.3.-, 3.1.3.36
   H2O + 1-phosphatidyl-1D-myo-inositol 3-phosphate (1-18:0, 2-18:1) -> 2 H+ + 1-phosphatidyl-1D-myo-inositol (1-18:0, 2-18:1) + phosphate  (ce)
   Genes: Q9USQ6 or O43001
   Evidence: PMID 22345606
   Note: model.S(600,1792) curated (PR #222)

162. phosphatidylinositol 4-kinase (1-18:0, 2-18:1), cell envelope (r_2826), EC 2.7.1.67
   H+ + ATP + 1-phosphatidyl-1D-myo-inositol (1-18:0, 2-18:1) -> ADP + 1-phosphatidyl-1D-myo-inositol 4-phosphate (1-18:0, 2-18:1)  (ce)
   Genes: Q9UT42 or Q9USR3
   Evidence: PMID 22345606
   Note: model.S(600,1510) curated (PR #222)

163. PI 4-P 5-kinase (1-18:0, 2-18:1), cell envelope (r_2874), EC 2.7.1.68
   H+ + ATP + 1-phosphatidyl-1D-myo-inositol 4-phosphate (1-18:0, 2-18:1) -> ADP + 1-phosphatidyl-1D-myo-inositol 4,5-bisphosphate (1-18:0, 2-18:1)  (ce)
   Genes: O13853
   Evidence: PMID 22345606
   Note: model.S(600,1558) curated (PR #222)

164. PI 4,5-P2 phosphatase (1-18:0, 2-18:1), cell envelope (r_3198), EC 3.1.3.-, 3.1.3.36
   1-phosphatidyl-1D-myo-inositol 4,5-bisphosphate (1-18:0, 2-18:1) + H2O -> 2 H+ + 1-phosphatidyl-1D-myo-inositol 4-phosphate (1-18:0, 2-18:1) + phosphate  (ce)
   Genes: unknown gene
   Evidence: PMID 22345606
   Note: model.S(600,1872) curated (PR #222)

165. PI 4-P phosphatase (1-18:0, 2-18:1), cell envelope (r_3150), EC 3.1.3.-, 3.1.3.36
   1-phosphatidyl-1D-myo-inositol 4-phosphate (1-18:0, 2-18:1) + H2O -> 2 H+ + 1-phosphatidyl-1D-myo-inositol (1-18:0, 2-18:1) + phosphate  (ce)
   Genes: Q9USQ6 or O43001
   Evidence: PMID 22345606
   Note: model.S(600,1824) curated (PR #222)

166. PI 3,5-P2 phosphatase (1-18:1, 2-18:1), cell envelope (r_3183), EC 3.1.3.-, 3.1.3.36
   H2O + 1-phosphatidyl-1D-myo-inositol 3,5-bisphosphate (1-18:1, 2-18:1) -> 2 H+ + phosphate + 1-phosphatidyl-1D-myo-inositol 3-phosphate (1-18:1, 2-18:1)  (ce)
   Genes: Q9USQ6 or O43001
   Evidence: PMID 22345606
   Note: model.S(600,1857) curated (PR #222)

167. PI 3-P phosphatase (1-18:1, 2-18:1), cell envelope (r_3119), EC 3.1.3.-, 3.1.3.36
   H2O + 1-phosphatidyl-1D-myo-inositol 3-phosphate (1-18:1, 2-18:1) -> 2 H+ + 1-phosphatidyl-1D-myo-inositol (1-18:1, 2-18:1) + phosphate  (ce)
   Genes: Q9USQ6 or O43001
   Evidence: PMID 22345606
   Note: model.S(600,1793) curated (PR #222)

168. phosphatidylinositol 4-kinase (1-18:1, 2-18:1), cell envelope (r_2827), EC 2.7.1.67
   H+ + ATP + 1-phosphatidyl-1D-myo-inositol (1-18:1, 2-18:1) -> ADP + 1-phosphatidyl-1D-myo-inositol 4-phosphate (1-18:1, 2-18:1)  (ce)
   Genes: Q9UT42 or Q9USR3
   Evidence: PMID 22345606
   Note: model.S(600,1511) curated (PR #222)

169. PI 4-P 5-kinase (1-18:1, 2-18:1), cell envelope (r_2875), EC 2.7.1.68
   H+ + ATP + 1-phosphatidyl-1D-myo-inositol 4-phosphate (1-18:1, 2-18:1) -> ADP + 1-phosphatidyl-1D-myo-inositol 4,5-bisphosphate (1-18:1, 2-18:1)  (ce)
   Genes: O13853
   Evidence: PMID 22345606
   Note: model.S(600,1559) curated (PR #222)

170. PI 4,5-P2 phosphatase (1-18:1, 2-18:1), cell envelope (r_3199), EC 3.1.3.-, 3.1.3.36
   1-phosphatidyl-1D-myo-inositol 4,5-bisphosphate (1-18:1, 2-18:1) + H2O -> 2 H+ + 1-phosphatidyl-1D-myo-inositol 4-phosphate (1-18:1, 2-18:1) + phosphate  (ce)
   Genes: unknown gene
   Evidence: PMID 22345606
   Note: model.S(600,1873) curated (PR #222)

171. PI 4-P phosphatase (1-18:1, 2-18:1), cell envelope (r_3151), EC 3.1.3.-, 3.1.3.36
   1-phosphatidyl-1D-myo-inositol 4-phosphate (1-18:1, 2-18:1) + H2O -> 2 H+ + 1-phosphatidyl-1D-myo-inositol (1-18:1, 2-18:1) + phosphate  (ce)
   Genes: Q9USQ6 or O43001
   Evidence: PMID 22345606
   Note: model.S(600,1825) curated (PR #222)

172. PI 3,5-P2 phosphatase (1-16:0, 2-16:1), cytoplasm (r_3184), EC 3.1.3.-, 3.1.3.36
   H2O + 1-phosphatidyl-1D-myo-inositol 3,5-bisphosphate (1-16:0, 2-16:1) -> 2 H+ + phosphate + 1-phosphatidyl-1D-myo-inositol 3-phosphate (1-16:0, 2-16:1)  (cytosol)
   Genes: Q9USQ6 or O43001
   Evidence: PMID 22345606
   Note: model.S(601,1858) curated (PR #222)

173. PI 3-P phosphatase (1-16:0, 2-16:1), cytoplasm (r_3120), EC 3.1.3.-, 3.1.3.36, 3.1.3.64
   H2O + 1-phosphatidyl-1D-myo-inositol 3-phosphate (1-16:0, 2-16:1) -> 2 H+ + phosphate + 1-phosphatidyl-1D-myo-inositol (1-16:0, 2-16:1)  (cytosol)
   Genes: O13819 or Q9USQ6 or O43001
   Evidence: PMID 22345606
   Note: model.S(601,1794) curated (PR #222)

174. PI 3,5-P2 phosphatase (1-16:1, 2-16:1), cytoplasm (r_3185), EC 3.1.3.-, 3.1.3.36
   H2O + 1-phosphatidyl-1D-myo-inositol 3,5-bisphosphate (1-16:1, 2-16:1) -> 2 H+ + phosphate + 1-phosphatidyl-1D-myo-inositol 3-phosphate (1-16:1, 2-16:1)  (cytosol)
   Genes: Q9USQ6 or O43001
   Evidence: PMID 22345606
   Note: model.S(601,1859) curated (PR #222)

175. PI 3-P phosphatase (1-16:1, 2-16:1), cytoplasm (r_3121), EC 3.1.3.-, 3.1.3.36, 3.1.3.64
   H2O + 1-phosphatidyl-1D-myo-inositol 3-phosphate (1-16:1, 2-16:1) -> 2 H+ + phosphate + 1-phosphatidyl-1D-myo-inositol (1-16:1, 2-16:1)  (cytosol)
   Genes: O13819 or Q9USQ6 or O43001
   Evidence: PMID 22345606
   Note: model.S(601,1795) curated (PR #222)

176. PI 3,5-P2 phosphatase (1-18:0, 2-16:1), cytoplasm (r_3186), EC 3.1.3.-, 3.1.3.36
   H2O + 1-phosphatidyl-1D-myo-inositol 3,5-bisphosphate (1-18:0, 2-16:1) -> 2 H+ + phosphate + 1-phosphatidyl-1D-myo-inositol 3-phosphate (1-18:0, 2-16:1)  (cytosol)
   Genes: Q9USQ6 or O43001
   Evidence: PMID 22345606
   Note: model.S(601,1860) curated (PR #222)

177. PI 3-P phosphatase (1-18:0, 2-16:1), cytoplasm (r_3122), EC 3.1.3.-, 3.1.3.36, 3.1.3.64
   H2O + 1-phosphatidyl-1D-myo-inositol 3-phosphate (1-18:0, 2-16:1) -> 2 H+ + phosphate + 1-phosphatidyl-1D-myo-inositol (1-18:0, 2-16:1)  (cytosol)
   Genes: O13819 or Q9USQ6 or O43001
   Evidence: PMID 22345606
   Note: model.S(601,1796) curated (PR #222)

178. PI 3,5-P2 phosphatase (1-18:1, 2-16:1), cytoplasm (r_3187), EC 3.1.3.-, 3.1.3.36
   H2O + 1-phosphatidyl-1D-myo-inositol 3,5-bisphosphate (1-18:1, 2-16:1) -> 2 H+ + phosphate + 1-phosphatidyl-1D-myo-inositol 3-phosphate (1-18:1, 2-16:1)  (cytosol)
   Genes: Q9USQ6 or O43001
   Evidence: PMID 22345606
   Note: model.S(601,1861) curated (PR #222)

179. PI 3-P phosphatase (1-18:1, 2-16:1), cytoplasm (r_3123), EC 3.1.3.-, 3.1.3.36, 3.1.3.64
   H2O + 1-phosphatidyl-1D-myo-inositol 3-phosphate (1-18:1, 2-16:1) -> 2 H+ + phosphate + 1-phosphatidyl-1D-myo-inositol (1-18:1, 2-16:1)  (cytosol)
   Genes: O13819 or Q9USQ6 or O43001
   Evidence: PMID 22345606
   Note: model.S(601,1797) curated (PR #222)

180. PI 3,5-P2 phosphatase (1-16:0, 2-18:1), cytoplasm (r_3188), EC 3.1.3.-, 3.1.3.36
   H2O + 1-phosphatidyl-1D-myo-inositol 3,5-bisphosphate (1-16:0, 2-18:1) -> 2 H+ + phosphate + 1-phosphatidyl-1D-myo-inositol 3-phosphate (1-16:0, 2-18:1)  (cytosol)
   Genes: Q9USQ6 or O43001
   Evidence: PMID 22345606
   Note: model.S(601,1862) curated (PR #222)

181. PI 3-P phosphatase (1-16:0, 2-18:1), cytoplasm (r_3124), EC 3.1.3.-, 3.1.3.36, 3.1.3.64
   H2O + 1-phosphatidyl-1D-myo-inositol 3-phosphate (1-16:0, 2-18:1) -> 2 H+ + phosphate + 1-phosphatidyl-1D-myo-inositol (1-16:0, 2-18:1)  (cytosol)
   Genes: O13819 or Q9USQ6 or O43001
   Evidence: PMID 22345606
   Note: model.S(601,1798) curated (PR #222)

182. PI 3,5-P2 phosphatase (1-16:1, 2-18:1), cytoplasm (r_3189), EC 3.1.3.-, 3.1.3.36
   H2O + 1-phosphatidyl-1D-myo-inositol 3,5-bisphosphate (1-16:1, 2-18:1) -> 2 H+ + phosphate + 1-phosphatidyl-1D-myo-inositol 3-phosphate (1-16:1, 2-18:1)  (cytosol)
   Genes: Q9USQ6 or O43001
   Evidence: PMID 22345606
   Note: model.S(601,1863) curated (PR #222)

183. PI 3-P phosphatase (1-16:1, 2-18:1), cytoplasm (r_3125), EC 3.1.3.-, 3.1.3.36, 3.1.3.64
   H2O + 1-phosphatidyl-1D-myo-inositol 3-phosphate (1-16:1, 2-18:1) -> 2 H+ + phosphate + 1-phosphatidyl-1D-myo-inositol (1-16:1, 2-18:1)  (cytosol)
   Genes: O13819 or Q9USQ6 or O43001
   Evidence: PMID 22345606
   Note: model.S(601,1799) curated (PR #222)

184. PI 3,5-P2 phosphatase (1-18:0, 2-18:1), cytoplasm (r_3190), EC 3.1.3.-, 3.1.3.36
   H2O + 1-phosphatidyl-1D-myo-inositol 3,5-bisphosphate (1-18:0, 2-18:1) -> 2 H+ + phosphate + 1-phosphatidyl-1D-myo-inositol 3-phosphate (1-18:0, 2-18:1)  (cytosol)
   Genes: Q9USQ6 or O43001
   Evidence: PMID 22345606
   Note: model.S(601,1864) curated (PR #222)

185. PI 3-P phosphatase (1-18:0, 2-18:1), cytoplasm (r_3126), EC 3.1.3.-, 3.1.3.36, 3.1.3.64
   H2O + 1-phosphatidyl-1D-myo-inositol 3-phosphate (1-18:0, 2-18:1) -> 2 H+ + phosphate + 1-phosphatidyl-1D-myo-inositol (1-18:0, 2-18:1)  (cytosol)
   Genes: O13819 or Q9USQ6 or O43001
   Evidence: PMID 22345606
   Note: model.S(601,1800) curated (PR #222)

186. PI 3,5-P2 phosphatase (1-18:1, 2-18:1), cytoplasm (r_3191), EC 3.1.3.-, 3.1.3.36
   H2O + 1-phosphatidyl-1D-myo-inositol 3,5-bisphosphate (1-18:1, 2-18:1) -> 2 H+ + phosphate + 1-phosphatidyl-1D-myo-inositol 3-phosphate (1-18:1, 2-18:1)  (cytosol)
   Genes: Q9USQ6 or O43001
   Evidence: PMID 22345606
   Note: model.S(601,1865) curated (PR #222)

187. PI 3-P phosphatase (1-18:1, 2-18:1), cytoplasm (r_3127), EC 3.1.3.-, 3.1.3.36, 3.1.3.64
   H2O + 1-phosphatidyl-1D-myo-inositol 3-phosphate (1-18:1, 2-18:1) -> 2 H+ + phosphate + 1-phosphatidyl-1D-myo-inositol (1-18:1, 2-18:1)  (cytosol)
   Genes: O13819 or Q9USQ6 or O43001
   Evidence: PMID 22345606
   Note: model.S(601,1801) curated (PR #222)

188. PI 4,5-P2 phosphatase (1-16:0, 2-16:1), cytoplasm (r_3200), EC 3.1.3.-, 3.1.3.36
   H2O + 1-phosphatidyl-1D-myo-inositol 4,5-bisphosphate (1-16:0, 2-16:1) -> 2 H+ + phosphate + 1-phosphatidyl-1D-myo-inositol 4-phosphate (1-16:0, 2-16:1)  (cytosol)
   Genes: unknown gene
   Evidence: PMID 22345606
   Note: model.S(601,1874) curated (PR #222)

189. PI 4-P phosphatase (1-16:0, 2-16:1), cytoplasm (r_3152), EC 3.1.3.-, 3.1.3.36
   H2O + 1-phosphatidyl-1D-myo-inositol 4-phosphate (1-16:0, 2-16:1) -> 2 H+ + phosphate + 1-phosphatidyl-1D-myo-inositol (1-16:0, 2-16:1)  (cytosol)
   Genes: Q9USQ6 or O43001
   Evidence: PMID 22345606
   Note: model.S(601,1826) curated (PR #222)

190. PI 4,5-P2 phosphatase (1-16:1, 2-16:1), cytoplasm (r_3201), EC 3.1.3.-, 3.1.3.36
   H2O + 1-phosphatidyl-1D-myo-inositol 4,5-bisphosphate (1-16:1, 2-16:1) -> 2 H+ + phosphate + 1-phosphatidyl-1D-myo-inositol 4-phosphate (1-16:1, 2-16:1)  (cytosol)
   Genes: unknown gene
   Evidence: PMID 22345606
   Note: model.S(601,1875) curated (PR #222)

191. PI 4-P phosphatase (1-16:1, 2-16:1), cytoplasm (r_3153), EC 3.1.3.-, 3.1.3.36
   H2O + 1-phosphatidyl-1D-myo-inositol 4-phosphate (1-16:1, 2-16:1) -> 2 H+ + phosphate + 1-phosphatidyl-1D-myo-inositol (1-16:1, 2-16:1)  (cytosol)
   Genes: Q9USQ6 or O43001
   Evidence: PMID 22345606
   Note: model.S(601,1827) curated (PR #222)

192. PI 4,5-P2 phosphatase (1-18:0, 2-16:1), cytoplasm (r_3202), EC 3.1.3.-, 3.1.3.36
   H2O + 1-phosphatidyl-1D-myo-inositol 4,5-bisphosphate (1-18:0, 2-16:1) -> 2 H+ + phosphate + 1-phosphatidyl-1D-myo-inositol 4-phosphate (1-18:0, 2-16:1)  (cytosol)
   Genes: unknown gene
   Evidence: PMID 22345606
   Note: model.S(601,1876) curated (PR #222)

193. PI 4-P phosphatase (1-18:0, 2-16:1), cytoplasm (r_3154), EC 3.1.3.-, 3.1.3.36
   H2O + 1-phosphatidyl-1D-myo-inositol 4-phosphate (1-18:0, 2-16:1) -> 2 H+ + phosphate + 1-phosphatidyl-1D-myo-inositol (1-18:0, 2-16:1)  (cytosol)
   Genes: Q9USQ6 or O43001
   Evidence: PMID 22345606
   Note: model.S(601,1828) curated (PR #222)

194. PI 4,5-P2 phosphatase (1-18:1, 2-16:1), cytoplasm (r_3203), EC 3.1.3.-, 3.1.3.36
   H2O + 1-phosphatidyl-1D-myo-inositol 4,5-bisphosphate (1-18:1, 2-16:1) -> 2 H+ + phosphate + 1-phosphatidyl-1D-myo-inositol 4-phosphate (1-18:1, 2-16:1)  (cytosol)
   Genes: unknown gene
   Evidence: PMID 22345606
   Note: model.S(601,1877) curated (PR #222)

195. PI 4-P phosphatase (1-18:1, 2-16:1), cytoplasm (r_3155), EC 3.1.3.-, 3.1.3.36
   H2O + 1-phosphatidyl-1D-myo-inositol 4-phosphate (1-18:1, 2-16:1) -> 2 H+ + phosphate + 1-phosphatidyl-1D-myo-inositol (1-18:1, 2-16:1)  (cytosol)
   Genes: Q9USQ6 or O43001
   Evidence: PMID 22345606
   Note: model.S(601,1829) curated (PR #222)

196. PI 4,5-P2 phosphatase (1-16:0, 2-18:1), cytoplasm (r_3204), EC 3.1.3.-, 3.1.3.36
   H2O + 1-phosphatidyl-1D-myo-inositol 4,5-bisphosphate (1-16:0, 2-18:1) -> 2 H+ + phosphate + 1-phosphatidyl-1D-myo-inositol 4-phosphate (1-16:0, 2-18:1)  (cytosol)
   Genes: unknown gene
   Evidence: PMID 22345606
   Note: model.S(601,1878) curated (PR #222)

197. PI 4-P phosphatase (1-16:0, 2-18:1), cytoplasm (r_3156), EC 3.1.3.-, 3.1.3.36
   H2O + 1-phosphatidyl-1D-myo-inositol 4-phosphate (1-16:0, 2-18:1) -> 2 H+ + phosphate + 1-phosphatidyl-1D-myo-inositol (1-16:0, 2-18:1)  (cytosol)
   Genes: Q9USQ6 or O43001
   Evidence: PMID 22345606
   Note: model.S(601,1830) curated (PR #222)

198. PI 4,5-P2 phosphatase (1-16:1, 2-18:1), cytoplasm (r_3205), EC 3.1.3.-, 3.1.3.36
   H2O + 1-phosphatidyl-1D-myo-inositol 4,5-bisphosphate (1-16:1, 2-18:1) -> 2 H+ + phosphate + 1-phosphatidyl-1D-myo-inositol 4-phosphate (1-16:1, 2-18:1)  (cytosol)
   Genes: unknown gene
   Evidence: PMID 22345606
   Note: model.S(601,1879) curated (PR #222)

199. PI 4-P phosphatase (1-16:1, 2-18:1), cytoplasm (r_3157), EC 3.1.3.-, 3.1.3.36
   H2O + 1-phosphatidyl-1D-myo-inositol 4-phosphate (1-16:1, 2-18:1) -> 2 H+ + phosphate + 1-phosphatidyl-1D-myo-inositol (1-16:1, 2-18:1)  (cytosol)
   Genes: Q9USQ6 or O43001
   Evidence: PMID 22345606
   Note: model.S(601,1831) curated (PR #222)

200. PI 4,5-P2 phosphatase (1-18:0, 2-18:1), cytoplasm (r_3206), EC 3.1.3.-, 3.1.3.36
   H2O + 1-phosphatidyl-1D-myo-inositol 4,5-bisphosphate (1-18:0, 2-18:1) -> 2 H+ + phosphate + 1-phosphatidyl-1D-myo-inositol 4-phosphate (1-18:0, 2-18:1)  (cytosol)
   Genes: unknown gene
   Evidence: PMID 22345606
   Note: model.S(601,1880) curated (PR #222)

201. PI 4-P phosphatase (1-18:0, 2-18:1), cytoplasm (r_3158), EC 3.1.3.-, 3.1.3.36
   H2O + 1-phosphatidyl-1D-myo-inositol 4-phosphate (1-18:0, 2-18:1) -> 2 H+ + phosphate + 1-phosphatidyl-1D-myo-inositol (1-18:0, 2-18:1)  (cytosol)
   Genes: Q9USQ6 or O43001
   Evidence: PMID 22345606
   Note: model.S(601,1832) curated (PR #222)

202. PI 4,5-P2 phosphatase (1-18:1, 2-18:1), cytoplasm (r_3207), EC 3.1.3.-, 3.1.3.36
   H2O + 1-phosphatidyl-1D-myo-inositol 4,5-bisphosphate (1-18:1, 2-18:1) -> 2 H+ + phosphate + 1-phosphatidyl-1D-myo-inositol 4-phosphate (1-18:1, 2-18:1)  (cytosol)
   Genes: unknown gene
   Evidence: PMID 22345606
   Note: model.S(601,1881) curated (PR #222)

203. PI 4-P phosphatase (1-18:1, 2-18:1), cytoplasm (r_3159), EC 3.1.3.-, 3.1.3.36
   H2O + 1-phosphatidyl-1D-myo-inositol 4-phosphate (1-18:1, 2-18:1) -> 2 H+ + phosphate + 1-phosphatidyl-1D-myo-inositol (1-18:1, 2-18:1)  (cytosol)
   Genes: Q9USQ6 or O43001
   Evidence: PMID 22345606
   Note: model.S(601,1833) curated (PR #222)